Redox Metabolism in an organism or community that the file does not name
Subsystem of SRR9205580.asm1 (Gibbons-Lab/2021_microbiome_course_data), a genome-scale metabolic model of an organism or community that the file does not name. It holds 3 reactions and 3 genes.
The model file names no subsystems; reactions are grouped by the subsystem or pathway that their identifiers have in BiGG, VMH, KEGG or MetaCyc, so a group may be only a fragment of its pathway.

reaction | equation | compartment | EC | gene rule | PMID
CYTBD2 | 2 H+ [cytosol] + Menaquinol 8 [cytosol] + 0.5 O2 [cytosol] -> H2O [cytosol] + 2 H+ [extracellular space] + Menaquinone 8 [cytosol] | several | - | k141_34_30 and k141_34_31 | -
CMCBTFL | Carboxymycobactin T (R=8 carbon, final carbon is carboxyl group) [cytosol] + Iron (Fe3+) [extracellular space] -> Iron(III) chelated carboxymycobactin T (R=8 carbon, final carbon is carboxyl group) [cytosol] | several | - | k141_40_174 | -
CMCBTFU | Iron(III) chelated carboxymycobactin T (R=8 carbon, final carbon is carboxyl group) -> Carboxymycobactin T (R=8 carbon, final carbon is carboxyl group) + Iron (Fe3+) + H+ | cytosol | - | k141_40_174 | -